One subsystem of S100_minglc_871_04-11-2021 (andreas-wagner-uzh/community-assembly-2022), a genome-scale metabolic model of an organism or community that the file does not name: 6 reactions.
The model file names no subsystems; reactions are grouped by the subsystem or pathway that their identifiers have in BiGG, VMH, KEGG or MetaCyc, so a group may be only a fragment of its pathway.

- NAD + 3dhguln ⇌ NADH + H+ + 23doguln in the cytosol. 3-Dehydro-L-gulonate:NAD+ 2-oxidoreductase, no gene assigned.
- NAD + L-Lyxitol ⇌ NADH + H+ + arab-L in the cytosol. L-Arabitol:NAD+ 1-oxidoreductase, no gene assigned.
- NADP + Ribitol 5-phosphate ⇌ NADPH + H+ + ru5p-D in the cytosol. D-Ribitol-5-phosphate:NADP+ 2-oxidoreductase, no gene assigned.
- NAD + xyl-D ⇌ NADH + H+ + D-Xylonolactone in the cytosol. D-xylose:NAD+ 1-oxidoreductase, no gene assigned.
- NADP + D-Lyxitol ⇌ NADPH + H+ + D-Ribulose in the cytosol. D-arabinitol:NADP+ oxidoreductase, no gene assigned.
- NAD + D-Lyxitol ⇌ NADH + H+ + xylu-D in the cytosol. D-arabinitol:NAD 4-oxidoreductase, no gene assigned.

Subsystem: Pentose and glucuronate interconversions